lactate fermentation to acetate, CO2 and hydrogen (Desulfovibrionales) in an organism or community that the file does not name
Subsystem of filtered-Reactions.tbl (DriesClose/Validation-PaRMMoSaHN), a genome-scale metabolic model of an organism or community that the file does not name. It holds 4 reactions and 10 genes.

1. ATP:acetate phosphotransferase, EC 2.7.2.1
   ATP + Acetate <-> ADP + Acetylphosphate  (cytosol)
   Genes: OCPOBL_05090

2. pyruvate ferredoxin oxidoreductase, EC 1.2.7.1, 1.2.7.2
   CO2 + H+ + Acetyl-CoA + 2 Reducedferredoxin <-> Pyruvate + CoA + 2 Oxidizedferredoxin  (cytosol)
   Genes: OCPOBL_25175

3. PDH2, EC 1.2.7.1, 1.2.7.2
   Pyruvate + 2 H+ + CoA + FMN -> CO2 + Acetyl-CoA + FMNH2  (cytosol)
   Genes: OCPOBL_25175

4. 2-oxobutanoate:ferredoxin 2-oxidoreductase (CoA-propionylating), EC 1.2.7.1, 1.2.7.2
   CoA + 2-Oxobutyrate + 2 Oxidizedferredoxin -> CO2 + H+ + Propionyl-CoA + 2 Reducedferredoxin  (cytosol)
   Genes: (OCPOBL_00450 or OCPOBL_19105 or OCPOBL_28265) and (OCPOBL_00455 or OCPOBL_19100 or OCPOBL_28270) and (OCPOBL_03960 or OCPOBL_26950) and OCPOBL_25175